SRR9221909.asm1 (Gibbons-Lab/2021_microbiome_course_data): Histidine metabolism
Organism: an organism or community that the file does not name
11 reactions and 5 genes.
The model file names no subsystems; reactions are grouped by the subsystem or pathway that their identifiers have in BiGG, VMH, KEGG or MetaCyc, so a group may be only a fragment of its pathway.

- D-erythro-1-(Imidazol-4-yl)glycerol 3-phosphate -> H2O + 3-(Imidazol-4-yl)-2-oxopropyl phosphate in the cytosol. Imidazoleglycerol-phosphate dehydratase (EC 4.2.1.19), no gene assigned.
- L-Glutamate + 3-(Imidazol-4-yl)-2-oxopropyl phosphate -> 2-Oxoglutarate + L-Histidinol phosphate in the cytosol. Histidinol-phosphate transaminase (EC 2.6.1.9), encoded by k79_109_11 or k79_45_60.
- H2O + L-Histidinol phosphate -> L-Histidinol + Phosphate in the cytosol. Histidinol-phosphatase (EC 3.1.3.15), encoded by k79_122_230.
- H2O + L-Histidinol + 2 Nicotinamide adenine dinucleotide -> 3 H+ + L-Histidine + 2 Nicotinamide adenine dinucleotide - reduced in the cytosol. Histidinol dehydrogenase, cytosol (EC 1.1.1.23), no gene assigned.
- L-Histidine -> Ammonium + Urocanate in the cytosol. Histidase r (EC 4.3.1.3), no gene assigned.
- H2O + Urocanate -> 4-Imidazolone-5-propanoate in the cytosol. Urocanase (EC 4.2.1.49), no gene assigned.
- ATP + Alpha-D-Ribose 5-phosphate <-> AMP + H+ + 5-Phospho-alpha-D-ribose 1-diphosphate in the cytosol. Phosphoribosylpyrophosphate synthetase (EC 2.7.6.1), encoded by k79_101_17.
- ATP + 5-Phospho-alpha-D-ribose 1-diphosphate -> Diphosphate + 1-(5-Phosphoribosyl)-ATP in the cytosol. ATP phosphoribosyltransferase (EC 2.4.2.17), no gene assigned.
- H2O + 1-(5-Phosphoribosyl)-ATP -> H+ + Diphosphate + 1-(5-Phosphoribosyl)-AMP in the cytosol. Phosphoribosyl-ATP pyrophosphatase (EC 3.6.1.31), encoded by k79_24_17.
- H2O + 1-(5-Phosphoribosyl)-AMP -> 1-(5-Phosphoribosyl)-5-[(5-phosphoribosylamino)methylideneamino]imidazole-4-carboxamide in the cytosol. Phosphoribosyl-AMP cyclohydrolase (EC 3.5.4.19), no gene assigned.
- 1-(5-Phosphoribosyl)-5-[(5-phosphoribosylamino)methylideneamino]imidazole-4-carboxamide <-> 5-[(5-phospho-1-deoxyribulos-1-ylamino)methylideneamino]-1-(5-phosphoribosyl)imidazole-4-carboxamide in the cytosol. 1-(5-phosphoribosyl)-5-[(5-phosphoribosylamino)methylideneamino)imidazole-4-carboxamide isomerase (EC 5.3.1.16), no gene assigned.

Genes: k79_122_230, k79_109_11, k79_45_60, k79_24_17, k79_101_17